One subsystem of SRR9222212.asm1 (Gibbons-Lab/2021_microbiome_course_data), a genome-scale metabolic model of an organism or community that the file does not name: 4 reactions and 5 genes.
The model file names no subsystems; reactions are grouped by the subsystem or pathway that their identifiers have in BiGG, VMH, KEGG or MetaCyc, so a group may be only a fragment of its pathway.

- 4 Acetamidobutanoate + H2O → 4-Aminobutanoate + Acetate in the cytosol. 4 acetamidobutyrate deacetylase (EC 3.5.1.63), no gene assigned.
- Acetamide + H2O → Acetate + Ammonium in the cytosol. Amidase (EC 3.5.1.4), encoded by k141_51_12 or k141_55_121.
- Choline + NAD+ → Betaine aldehyde + H+ + NADH in the cytosol. Choline dehydrogenase (EC 1.1.1.1), encoded by k141_149_84 or k141_223_21.
- D-Alanine + H2O + O2 → Hydrogen peroxide + Ammonium + Pyruvate in the cytosol. D amino acid oxidase (EC 1.4.3.19, 1.4.3.3), encoded by k141_90_10.

Genes: k141_51_12, k141_55_121, k141_149_84, k141_223_21, k141_90_10

Subsystem: Other Amino Acid Metabolism